AGORA2 Escherichia coli EC1734: Vitamin A metabolism
Organism: Escherichia coli EC1734
4 reactions and 9 genes.

reaction | equation | compartment | EC | gene rule | PMID
RDH1: Retinol Dehydrogenase (All-Trans) | NAD+ + All-trans-Retinol <=> H+ + NADH + All-trans-Retinal | cytosol | 1.1.1.1, 1.1.1.105 | ECEC1734_RS00020 or ECEC1734_RS22915 or ECEC1734_RS15985 or ECEC1734_RS20835 or ECEC1734_RS04115 | -
RETI1: Retinol Isomerase (11-Cis) | All-trans-Retinol <=> 11-cis-retinol | cytosol | 5.2.1.7 | WP_001216325.1 | -
HMR_6671: Long-Chain-Alcohol O-Fatty-Acyltransferase | Palmitoyl-CoA (n-C16:0CoA) + 11-cis-retinol <=> 11-Cis-Retinyl-Palmitate + CoA | cytosol | 2.3.1.75, 2.3.1.76, 2.3.1.135 | WP_000582946.1 or WP_000086716.1 or ECEC1734_RS10870 | -
RTNLAT: Acyl-CoA:retinol O-acyltransferase | Acyl coenzyme A + All-trans-Retinol <=> Retinyl Ester + CoA + H+ | cytosol | - | WP_000086716.1 or ECEC1734_RS10870 or WP_000582946.1 | -

Genes: WP_000582946.1, WP_000086716.1, ECEC1734_RS10870, ECEC1734_RS00020, ECEC1734_RS22915, ECEC1734_RS15985, ECEC1734_RS20835, ECEC1734_RS04115, WP_001216325.1